One subsystem of SRR9275513.asm1 (Gibbons-Lab/2021_microbiome_course_data), a genome-scale metabolic model of an organism or community that the file does not name: 3 reactions and 6 genes.
The model file names no subsystems; reactions are grouped by the subsystem or pathway that their identifiers have in BiGG, VMH, KEGG or MetaCyc, so a group may be only a fragment of its pathway.

reaction | equation | compartment | EC | gene rule | PMID
1,3-propanediol dehydrogenase | 3-Hydroxypropanal + H+ + NADH <-> 1,3-Propanediol + NAD+ | cytosol | 1.1.1.202 | k141_159_22 or k141_73_21 | -
Fumarate reductase / succinate dehydrogenase (irreversible) (periplasmic, membrane potential dissipating) | 2 H+ [periplasm] + Menaquinone 8 [cytosol] + Succinate [cytosol] -> Fumarate [cytosol] + 2 H+ [cytosol] + Menaquinol 8 [cytosol] | several | - | k141_108_12 and k141_108_13 | -
Pyruvate,phosphate dikinase. | ATP + Phosphate + Pyruvate -> AMP + H+ + Phosphoenolpyruvate + Diphosphate | cytosol | 2.7.9.1 | k141_112_33 or k141_58_34 | -

Subsystem: Central Metabolism